Arginine and proline metabolism in Bacillus pumilus SH B9
Subsystem of EMBL GEMs Bacillus pumilus SH B9, a genome-scale metabolic model of Bacillus pumilus SH B9. It holds 29 reactions and 35 genes.
The model file names no subsystems; reactions are grouped by the subsystem or pathway that their identifiers have in BiGG, VMH, KEGG or MetaCyc, so a group may be only a fragment of its pathway.

1. Acetylornithine deacetylase (ACODA), EC 3.5.1.16
   N2-Acetyl-L-ornithine + H2O => Acetate + Ornithine  (cytosol)

2. Ornithine transaminase (ORNTA), EC 2.6.1.13
   2-Oxoglutarate + Ornithine => L-Glutamate + L-Glutamate 5-semialdehyde  (cytosol)
   Genes: WP_061409666.1

3. L-glutamate 5-semialdehyde dehydratase (spontaneous) (G5SADs)
   L-Glutamate 5-semialdehyde => 1-Pyrroline-5-carboxylate + H+ + H2O  (cytosol)
   Genes: none (spontaneous)

4. 1-pyrroline-5-carboxylate dehydrogenase (P5CD), EC 1.5.1.12
   1-Pyrroline-5-carboxylate + 2 H2O + Nicotinamide adenine dinucleotide => L-Glutamate + H+ + Nicotinamide adenine dinucleotide - reduced  (cytosol)
   Genes: WP_058015278.1

5. N-acetylglutamate synthase (ACGS), EC 2.3.1.1
   Acetyl-CoA + L-Glutamate => N-Acetyl-L-glutamate + Coenzyme A + H+  (cytosol)
   Genes: WP_058014321.1

6. Acetylglutamate kinase (ACGK), EC 2.7.2.8
   N-Acetyl-L-glutamate + ATP => N-Acetyl-L-glutamyl 5-phosphate + ADP  (cytosol)
   Genes: WP_058014320.1

7. N-acetyl-g-glutamyl-phosphate reductase (AGPR), EC 1.2.1.38
   N-Acetyl-L-glutamate 5-semialdehyde + Nicotinamide adenine dinucleotide phosphate + Phosphate <=> N-Acetyl-L-glutamyl 5-phosphate + H+ + Nicotinamide adenine dinucleotide phosphate - reduced  (cytosol)
   Genes: WP_081042293.1

8. Acetylornithine transaminase (ACOTA), EC 2.6.1.11
   N2-Acetyl-L-ornithine + 2-Oxoglutarate <=> N-Acetyl-L-glutamate 5-semialdehyde + L-Glutamate  (cytosol)
   Genes: WP_058014319.1

9. Glutamate 5-kinase (GLU5K), EC 2.7.2.11
   ATP + L-Glutamate => ADP + L-Glutamate 5-phosphate  (cytosol)
   Genes: WP_058014931.1 or WP_061407495.1

10. Glutamate-5-semialdehyde dehydrogenase (G5SD), EC 1.2.1.41
   L-Glutamate 5-phosphate + H+ + Nicotinamide adenine dinucleotide phosphate - reduced => L-Glutamate 5-semialdehyde + Nicotinamide adenine dinucleotide phosphate + Phosphate  (cytosol)
   Genes: WP_061407497.1 or WP_061408166.1

11. 2-keto-4-methylthiobutyrate transamination (UNK3), EC 2.6.1.5, 2.6.1.57
   L-Glutamate + 2-keto-4-methylthiobutyrate => 2-Oxoglutarate + L-Methionine  (cytosol)
   Genes: WP_058014305.1

12. 4-aminobutyrate transaminase (ABTA), EC 2.6.1.19
   4-Aminobutanoate + 2-Oxoglutarate => L-Glutamate + Succinic semialdehyde  (cytosol)
   Genes: WP_058015330.1

13. Succinate-semialdehyde dehydrogenase (NAD) (SSALx), EC 1.2.1.24
   H2O + Nicotinamide adenine dinucleotide + Succinic semialdehyde => 2 H+ + Nicotinamide adenine dinucleotide - reduced + Succinate  (cytosol)
   Genes: WP_061406690.1

14. Succinate-semialdehyde dehydrogenase (NADP) (SSALy), EC 1.2.1.79
   H2O + Nicotinamide adenine dinucleotide phosphate + Succinic semialdehyde => 2 H+ + Nicotinamide adenine dinucleotide phosphate - reduced + Succinate  (cytosol)
   Genes: WP_061406690.1 or WP_061406768.1 or WP_061408075.1

15. Putrescine Transaminase (PTRCTA), EC 2.6.1.82
   2-Oxoglutarate + Putrescine => 4-Aminobutanal + L-Glutamate  (cytosol)

16. Aminobutyraldehyde dehydrogenase (ABUTD), EC 1.2.1.3
   4-Aminobutanal + H2O + Nicotinamide adenine dinucleotide => 4-Aminobutanoate + 2 H+ + Nicotinamide adenine dinucleotide - reduced  (cytosol)
   Genes: WP_058014905.1

17. Pyrroline-5-carboxylate reductase (P5CR), EC 1.5.1.2
   1-Pyrroline-5-carboxylate + 2 H+ + Nicotinamide adenine dinucleotide phosphate - reduced => Nicotinamide adenine dinucleotide phosphate + L-Proline  (cytosol)
   Genes: WP_058014210.1 or WP_058014745.1 or WP_081042318.1

18. Adenosylmethionine decarboxylase (ADMDC), EC 4.1.1.50
   S-Adenosyl-L-methionine + H+ => S-Adenosylmethioninamine + CO2  (cytosol)
   Genes: WP_003216492.1

19. Spermidine synthase (SPMS), EC 2.5.1.16
   S-Adenosylmethioninamine + Putrescine => 5-Methylthioadenosine + H+ + Spermidine  (cytosol)
   Genes: WP_003214614.1

20. Methylthioadenosine nucleosidase (MTAN), EC 3.2.2.9
   5-Methylthioadenosine + H2O => 5-Methylthio-D-ribose + Adenine  (cytosol)
   Genes: WP_034661478.1

21. 5-methylthioribose kinase (MTRK), EC 2.7.1.100
   5-Methylthio-D-ribose + ATP => ADP + H+ + 5-Methylthio-5-deoxy-D-ribose 1-phosphate  (cytosol)
   Genes: WP_058014159.1

22. 5-methylthioribose-1-phosphate isomerase (MTRI), EC 5.3.1.23
   5-Methylthio-5-deoxy-D-ribose 1-phosphate <=> 5-Methylthio-5-deoxy-D-ribulose 1-phosphate  (cytosol)
   Genes: WP_058014160.1

23. 5-Methylthio-5-deoxy-D-ribulose 1-phosphate dehydratase (MDRPD), EC 4.2.1.109
   5-Methylthio-5-deoxy-D-ribulose 1-phosphate => H2O + 2,3-diketo-5-methylthio-1-phosphopentane  (cytosol)
   Genes: WP_061407552.1

24. Aminopeptidase (pro-gly) (AMPTASEPG)
   H2O + L-Prolinylglycine => Glycine + L-Proline  (cytosol)
   Genes: WP_058013774.1 or WP_061408478.1

25. Argininosuccinate synthase (ARGSS), EC 6.3.4.5
   L-Aspartate + ATP + L-Citrulline => AMP + N(omega)-(L-Arginino)succinate + H+ + Diphosphate  (cytosol)
   Genes: WP_003216486.1

26. Argininosuccinate lyase (ARGSL), EC 4.3.2.1
   N(omega)-(L-Arginino)succinate <=> L-Arginine + Fumarate  (cytosol)
   Genes: WP_061409076.1

27. Arginine decarboxylase (ARGDC), EC 4.1.1.19
   L-Arginine + H+ => Agmatine + CO2  (cytosol)
   Genes: WP_061407671.1

28. Agmatinase (AGMT), EC 3.5.3.11
   Agmatine + H2O => Putrescine + Urea  (cytosol)
   Genes: WP_003214818.1

29. Carbamoyl-phosphate synthase (glutamine-hydrolysing) (CBPS), EC 6.3.5.5
   2 ATP + L-Glutamine + H2O + Bicarbonate => 2 ADP + Carbamoyl phosphate + L-Glutamate + 2 H+ + Phosphate  (cytosol)
   Genes: (WP_058014035.1 and WP_058014036.1) or (WP_058014318.1 and WP_061407353.1)